Pathway: Glyoxylate and dicarboxylate metabolism - Rhodococcus erythropolis BG43
KEGG pathway reb00630
Organism: Rhodococcus erythropolis BG43 (Prokaryotes > Bacteria > Actinomycetota > Rhodococcus)
Genes are placed on KEGG's reference pathway by orthology. The organism may not use every step.
Class: Metabolism > Carbohydrate metabolism

## Glyoxylate cycle (module M00012, complete in this genome)
Step 1: Acetyl-CoA + Oxaloacetate <=> Citrate. Citrate + CoA <=> Acetyl-CoA + H2O + Oxaloacetate (R00351, EC 2.3.3.1, 2.3.3.5). Catalysed by citrate synthase: XU06_29570, XU06_21875, XU06_21895, XU06_24290.
Step 2: Citrate <=> cis-Aconitate. Citrate <=> cis-Aconitate + H2O (R01325, EC 4.2.1.3). Catalysed by aconitate hydratase: acnA (XU06_14275).
Step 3: cis-Aconitate <=> Isocitrate. Isocitrate <=> cis-Aconitate + H2O (R01900, EC 4.2.1.3). Catalysed by aconitate hydratase: acnA.
Step 4: Isocitrate => Glyoxylate. Isocitrate <=> Succinate + Glyoxylate (R00479, EC 4.1.3.1). Catalysed by isocitrate/methylisocitrate lyase: XU06_07725.
Step 5: Acetyl-CoA + Glyoxylate <=> (S)-Malate. (S)-Malate + CoA <=> Acetyl-CoA + H2O + Glyoxylate (R00472, EC 2.3.3.9). Catalysed by malate synthase: XU06_15030.
Step 6: (S)-Malate <=> Oxaloacetate. (S)-Malate + NAD+ <=> Oxaloacetate + NADH + H+ (R00342, EC 1.1.1.37). Catalysed by malate dehydrogenase: XU06_13620.

## Propanoyl-CoA metabolism, propanoyl-CoA => succinyl-CoA (module M00741, complete in this genome)
Step 1: Propanoyl-CoA => (S)-Methylmalonyl-CoA. ATP + Propanoyl-CoA + HCO3- <=> ADP + Orthophosphate + (S)-Methylmalonyl-CoA (R01859, EC 6.4.1.3). Catalysed by acetyl-CoA/propionyl-CoA/long-chain acyl-CoA carboxylase, biotin carboxylase, biotin carboxyl carrier protein: XU06_05930, XU06_10350; acetyl-CoA/propionyl-CoA carboxylase carboxyl transferase subunit: XU06_17110; propionyl-CoA/long-chain acyl-CoA carboxylase carboxyl transferase subunit: XU06_10400.
Step 2: (S)-Methylmalonyl-CoA => (R)-Methylmalonyl-CoA. (R)-Methylmalonyl-CoA <=> (S)-Methylmalonyl-CoA (R02765, EC 5.1.99.1). Catalysed by methylmalonyl-CoA/ethylmalonyl-CoA epimerase: XU06_18245.
Step 3: (R)-Methylmalonyl-CoA <=> Succinyl-CoA (R00833, EC 5.4.99.2). Catalysed by methylmalonyl-CoA mutase: XU06_14375, XU06_14380.

## Further reactions
  Acetyl-CoA => Acetoacetyl-CoA. 2 Acetyl-CoA <=> CoA + Acetoacetyl-CoA (R00238, EC 2.3.1.16, 2.3.1.9). Catalysed by acetyl-CoA C-acetyltransferase: XU06_20135, XU06_24605, XU06_01050, XU06_05760, XU06_25480, XU06_24945, XU06_25060, XU06_04200, XU06_04365, XU06_04390, XU06_26395, XU06_21305, XU06_21310, XU06_18240, XU06_20555, XU06_02065, XU06_02165, XU06_05325.
  (2S)-Ethylmalonyl-CoA <=> (2R)-Ethylmalonyl-CoA (R09979, EC 5.1.99.1). Catalysed by methylmalonyl-CoA/ethylmalonyl-CoA epimerase: XU06_18245.
  2-Phosphoglycolate => Glycolate. 2-Phosphoglycolate + H2O <=> Glycolate + Orthophosphate (R01334, EC 3.1.3.18). Catalysed by phosphoglycolate phosphatase: XU06_17035.
  Glycolate + Oxygen <=> Glyoxylate + Hydrogen peroxide (R00475, EC 1.1.3.15). Catalysed by glycolate dehydrogenase FAD-linked subunit: XU06_24745, XU06_05970, XU06_19290, XU06_13055, XU06_00130.
  Hydrogen peroxide => Oxygen. 2 Hydrogen peroxide <=> Oxygen + 2 H2O (R00009, EC 1.11.1.6). Catalysed by catalase: XU06_27730, XU06_02335.
  Glycine => L-Serine. 5,10-Methylenetetrahydrofolate + Glycine + H2O <=> Tetrahydrofolate + L-Serine (R00945, EC 2.1.2.1). Catalysed by glycine hydroxymethyltransferase: XU06_20050, XU06_18350.
  Glycine => Ammonia. Glycine + Tetrahydrofolate + NAD+ <=> 5,10-Methylenetetrahydrofolate + Ammonia + CO2 + NADH + H+ (R01221, EC 1.4.1.27). Catalysed by glycine cleavage system P protein (glycine dehydrogenase): XU06_15045; dihydrolipoyl dehydrogenase: XU06_29385, XU06_07550, XU06_29005, XU06_21785; glycine cleavage system T protein (aminomethyltransferase): XU06_16795; glycine cleavage system H protein: XU06_15070.
  Oxalate => Formate. Oxalate <=> Formate + CO2 (R00522, EC 4.1.1.2). Catalysed by oxalate decarboxylase: XU06_16945.
  2-Oxoglutarate + Glyoxylate => 2-Hydroxy-3-oxoadipate. 2-Hydroxy-3-oxoadipate + CO2 <=> 2-Oxoglutarate + Glyoxylate (R00474, EC 2.2.1.5). Catalysed by multifunctional 2-oxoglutarate metabolism enzyme: kgd (XU06_19400).
  Glycolate => Glyoxylate. Glycolate + Acceptor <=> Glyoxylate + Reduced acceptor (R00476, EC 1.1.99.14). Catalysed by glycolate dehydrogenase FAD-linked subunit: XU06_24745, XU06_05970, XU06_19290, XU06_13055, XU06_00130.
  L-Glutamate => L-Glutamine. ATP + L-Glutamate + Ammonia <=> ADP + Orthophosphate + L-Glutamine (R00253, EC 6.3.1.2). Catalysed by glutamine synthetase: XU06_16840, XU06_16970, XU06_17980, XU06_29090, XU06_24645.
  Hydroxypyruvate <=> 2-Hydroxy-3-oxopropanoate (R01394, EC 5.3.1.22). Catalysed by hydroxypyruvate isomerase: XU06_09995.
  D-Glycerate => 2-Phospho-D-glycerate. D-Glycerate + ATP <=> 2-Phospho-D-glycerate + ADP (R08572, EC 2.7.1.165). Catalysed by glycerate 2-kinase: XU06_16755.
  Acetate => Acetyl-CoA. ATP + Acetate + CoA <=> AMP + Diphosphate + Acetyl-CoA (R00235, EC 6.2.1.1). Catalysed by acetyl-CoA synthetase: XU06_02590, XU06_11915, XU06_27680.
  N-Formylderivatives => Formate. Formamide + H2O <=> Formate + Ammonia (R00524, EC 3.5.1.49). Catalysed by formamidase: XU06_07710.
  N-Formylderivatives => Formate. 10-Formyltetrahydrofolate + H2O <=> Formate + Tetrahydrofolate (R00944, EC 3.5.1.10). Catalysed by formyltetrahydrofolate deformylase: XU06_07840.
  N-Formylderivatives => Formate. L-Formylkynurenine + H2O <=> Formate + L-Kynurenine (R01959, EC 3.5.1.9). Catalysed by arylformamidase: XU06_26310.

## Compounds on the reference map, across all species
Oxygen; CO2; Ammonia; Pyruvate; Acetyl-CoA; L-Glutamate; 2-Oxoglutarate; Hydrogen peroxide; Acetate; Oxaloacetate; Glycine; Succinate; Glyoxylate; Formate; L-Glutamine; L-Serine; Succinyl-CoA; Propanoyl-CoA; Glycerone phosphate; Butanoyl-CoA; (S)-Malate; Citrate; Glycolate; Hydroxypyruvate; 3-Phospho-D-glycerate; Oxalate; D-Glycerate; Glycolaldehyde; Isocitrate; Oxalyl-CoA; Acetoacetyl-CoA; cis-Aconitate; meso-Tartaric acid; 2-Phospho-D-glycerate; (S)-Methylmalonyl-CoA; Formyl-CoA; Crotonoyl-CoA; Pentanoyl-CoA; (R,R)-Tartaric acid; Dihydroxyfumarate; 2-Phosphoglycolate; 4-Hydroxy-2-oxoglutarate; 2-Hydroxy-3-oxopropanoate; D-Ribulose 1,5-bisphosphate; (R)-Methylmalonyl-CoA; Ethylene glycol; Mesaconate; 3-Ethylmalate; 3-Oxalomalate; 3-Propylmalate; Formyl phosphate; 2-Hydroxy-3-oxoadipate; 2-Hydroxy-3-oxosuccinate; trans-2,3-Epoxysuccinate; (R)-3-Hydroxybutanoyl-CoA; L-threo-3-Methylaspartate; L-Malyl-CoA; L-erythro-3-Methylmalyl-CoA; 2-Methylfumaryl-CoA; N-Formylderivatives; (2S)-Ethylmalonyl-CoA; (2S)-Methylsuccinyl-CoA; (2R)-Ethylmalonyl-CoA; D-Ribulose 1-phosphate

## Modules complete in this genome
  Glyoxylate cycle (M00012)
  Propanoyl-CoA metabolism, propanoyl-CoA => succinyl-CoA (M00741)
  Glycine cleavage system (M00621)

## Related pathways
  Glycolysis / Gluconeogenesis; Citrate cycle (TCA cycle); Pentose phosphate pathway; Ascorbate and aldarate metabolism; Fatty acid degradation; Purine metabolism; Alanine, aspartate and glutamate metabolism; Glycine, serine and threonine metabolism; Pyruvate metabolism; Carbon fixation by Calvin cycle; Vitamin B6 metabolism; Nitrogen metabolism
